pyrimidine ribonucleosides salvage I in Haemophilus parainfluenzae ATCC 33392
Subsystem of Generated by homology with MetaCyc database (JunGeng/Microbiota-D3), a genome-scale metabolic model of Haemophilus parainfluenzae ATCC 33392. It holds 3 reactions and 2 genes.

1. cytidine kinase (CYTIKIN-RXN), EC 2.7.1.213
   ATP + cytidine → ADP + CMP + H+  (system)
   Genes: udk

2. cytidine deaminase (CYTIDEAM2-RXN), EC 3.5.4.5
   cytidine + H+ + H2O → ammonium + uridine  (system)
   Genes: cdd

3. uridine kinase (URIDINEKIN-RXN), EC 2.7.1.48
   ATP + uridine → ADP + H+ + UMP  (system)
   Genes: udk

Genes: udk, cdd